Path2Models BMID000000141284: Fructose and mannose metabolism
Organism: Dehalococcoides sp. (strain BAV1)
14 reactions and 15 genes.
The model assigns no subsystems; reactions are grouped by the KEGG pathway of their KEGG reaction, so a group may be only a fragment of its pathway. Arrows are two-way because the pipeline did not curate directions.

reaction | equation | compartment | EC | gene rule | PMID
MNXR2184_i: D-fructose-1,6-bisphosphate D-glyceraldehyde-3-phosphate-lyase (glycerone-phosphate-forming) | D-fructofuranose 1,6-bisphosphate(4-) ⇌ D-glyceraldehyde 3-phosphate + glycerone phosphate | intracellular | 4.1.2.13 | DehaBAV1_1034 | -
MNXR5115_i: D-glyceraldehyde-3-phosphate aldose-ketose-isomerase | glycerone phosphate ⇌ D-glyceraldehyde 3-phosphate | intracellular | 5.3.1.1 | DehaBAV1_0672 or MetaCyc_GH6D_687_MONOMER | -
MNXR2185_i: D-Fructose 1-phosphate D-glyceraldehyde-3-phosphate-lyase | D-glyceraldehyde + glycerone phosphate ⇌ D-fructofuranose 1-phosphate(2-) | intracellular | 4.1.2.13 | DehaBAV1_1034 | -
MNXR2301_i: ATP:D-fructose-1-phosphate 6-phosphotransferase | H(+) + D-fructofuranose 1,6-bisphosphate(4-) + ADP ⇌ ATP + D-fructofuranose 1-phosphate(2-) | intracellular | 2.7.1.56 | MetaCyc_GH6D_1194_MONOMER | -
MNXR2194_i: L-Fuculose-1-phosphate lactaldehyde-lyase | (S)-lactaldehyde + glycerone phosphate ⇌ L-fuculose 1-phosphate(2-) | intracellular | 4.1.2.17 | DehaBAV1_1385 or MetaCyc_GH6D_1435_MONOMER | -
MNXR39694_i: ATP:D-fructose-6-phosphate 1-phosphotransferase | H(+) + D-fructofuranose 1,6-bisphosphate(4-) + ADP ⇌ ATP + beta-D-fructofuranose 6-phosphate(2-) | intracellular | 2.7.1.11 | DehaBAV1_1157 or DehaBAV1_1034 or MetaCyc_GH6D_1194_MONOMER | -
MNXR39683_i: D-Fructose-1,6-bisphosphate 1-phosphohydrolase | H2O + D-fructofuranose 1,6-bisphosphate(4-) ⇌ beta-D-fructofuranose 6-phosphate(2-) + phosphate | intracellular | 3.1.3.11 | DehaBAV1_1034 or DehaBAV1_1157 or MetaCyc_GH6D_1070_MONOMER | -
MNXR35641_i: D-mannose-6-phosphate aldose-ketose-isomerase | beta-D-fructofuranose 6-phosphate(2-) ⇌ D-mannopyranose 6-phosphate(2-) | intracellular | 5.3.1.8 | DehaBAV1_0485 or MetaCyc_GH6D_493_MONOMER | -
MNXR4351_i: D-mannose 6-phosphate 1,6-phosphomutase | alpha-D-mannose 1-phosphate(2-) ⇌ D-mannopyranose 6-phosphate(2-) | intracellular | 5.4.2.8 | MetaCyc_GH6D_494_MONOMER | -
MNXR39690_i: diphosphate:D-fructose-6-phosphate 1-phosphotransferase | H(+) + D-fructofuranose 1,6-bisphosphate(4-) + phosphate ⇌ diphosphate(3-) + beta-D-fructofuranose 6-phosphate(2-) | intracellular | 2.7.1.90 | DehaBAV1_1034 or DehaBAV1_1157 | -
MNXR3412_i: GTP:alpha-D-mannose-1-phosphate guanylyltransferase | H(+) + GTP + alpha-D-mannose 1-phosphate(2-) ⇌ diphosphate(3-) + GDP-alpha-D-mannose | intracellular | 2.7.7.13 | DehaBAV1_1018 or MetaCyc_GH6D_1054_MONOMER | -
MNXR56700_i: GDP-mannose:3-phosphoglycerate 3-a-D-mannosyltransferase | H(+) + 2-(alpha-D-mannosyl)-3-phosphonatoglycerate(3-) + GDP(2-) ⇌ H(+) + 3-phospho-D-glycerate + GDP-alpha-D-mannose | intracellular | 2.4.1.217 | DehaBAV1_1174 or MetaCyc_GH6D_1211_MONOMER | -
MNXR55693_i: GDP:D-mannose-1-phosphate guanylyltransferase | H(+) + GDP-alpha-D-mannose + phosphate ⇌ H(+) + GDP(2-) + alpha-D-mannose 1-phosphate(2-) | intracellular | 2.7.7.22 | DehaBAV1_1018 | -
MNXR7333_i: alpha-D-mannosyl-3-phosphoglycerate phosphohydrolase | 2-(alpha-D-mannosyl)-D-glycerate + phosphate ⇌ 2-(alpha-D-mannosyl)-3-phosphonatoglycerate(3-) + H2O | intracellular | 3.1.3.70 | MetaCyc_GH6D_1211_MONOMER | -